One subsystem of Abditibacteriota (hariszaf/metabolic_toy_model), a genome-scale metabolic model of an organism or community that the file does not name: 3 reactions and 3 genes.
The model file names no subsystems; reactions are grouped by the subsystem or pathway that their identifiers have in BiGG, VMH, KEGG or MetaCyc, so a group may be only a fragment of its pathway.

- ATP + L-Alanine + UDP-MurNAc => ADP + Phosphate + H+ + UDP-N-acetylmuramoyl-L-alanine in the cytosol. UDP-N-acetylmuramate:L-alanine ligase (ADP-forming) (EC 6.3.2.8), encoded by ENSB:RtVDllK2Rx2V3_J.
- ATP + D-Glutamate + UDP-N-acetylmuramoyl-L-alanine => ADP + Phosphate + H+ + UDP-N-acetylmuramoyl-L-alanyl-D-glutamate in the cytosol. UDP-N-acetylmuramoyl-L-alanine:D-glutamate ligase(ADP-forming) (EC 6.3.2.9), encoded by ENSB:5tyNSvEid03kO7r.
- L-Glutamate <=> D-Glutamate in the cytosol. glutamate racemase (EC 5.1.1.3), encoded by ENSB:HmMtVqazV2qsNPr.

Subsystem: D-Glutamine and D-glutamate metabolism